Methionine Metabolism in an organism or community that the file does not name
Subsystem of imIsor_annotated_hierarchical (weilandtd/flux-transfomer), a genome-scale metabolic model of an organism or community that the file does not name. It holds 7 reactions.
The model file names no subsystems; reactions are grouped by the subsystem or pathway that their identifiers have in BiGG, VMH, KEGG or MetaCyc, so a group may be only a fragment of its pathway.

reaction | equation | compartment | EC | gene rule | PMID
Adenosylhomocysteinase | S-adenosyl-L-homocysteine + H2O -> adenosine + L-homocysteine | cytosol | 3.3.1.1 | - | -
Methionine synthase | 5-methyltetrahydrofolate + L-homocysteine -> L-methionine + THF | cytosol | 2.1.1.13 | - | -
Methionine adenosyltransferase | ATP + H2O + L-methionine -> S-adenosyl-L-methionine + phosphate + diphosphate | cytosol | 2.5.1.6 | - | -
Homoserine O trans acetylase | acetyl-CoA + L-homoserine -> O-acetyl-L-homoserine + CoA | cytosol | 2.3.1.31 | - | -
O acetylhomoserine  thiol  lyase | O-acetyl-L-homoserine + hydrogen sulfide -> acetate + L-homocysteine | cytosol | 2.5.1.49 | - | -
Metb1 (rev) | O-acetyl-L-homoserine + L-cysteine -> acetate + L-cystathionine + H+ | cytosol | 2.5.1.48 | - | -
Cystathionine beta-lyase | L-cystathionine + H2O -> L-homocysteine + ammonium + pyruvate | cytosol | 4.4.1.8 | - | -